Methane metabolism in an organism or community that the file does not name
Subsystem of bc1002 (lanl/metconsin), a genome-scale metabolic model of an organism or community that the file does not name. It holds 3 reactions.
The model file names no subsystems; reactions are grouped by the subsystem or pathway that their identifiers have in BiGG, VMH, KEGG or MetaCyc, so a group may be only a fragment of its pathway.

1. ATP:D-fructose-6-phosphate 1-phosphotransferase (rxn00545_c0), EC 2.7.1.11
   D-fructose-6-phosphate + ATP → D-fructose-1,6-bisphosphate + ADP + H+  (cytosol)

2. D-fructose-1,6-bisphosphate D-glyceraldehyde-3-phosphate-lyase (glycerone-phosphate-forming) (rxn00786_c0), EC 4.1.2.13
   D-fructose-1,6-bisphosphate → Glyceraldehyde3-phosphate + Glycerone-phosphate  (cytosol)

3. S-(hydroxymethyl)glutathione synthase (rxn04791_c0), EC 4.4.1.22
   GSH + Formaldehyde ⇌ S-(Hydroxymethyl)glutathione  (cytosol)